Path2Models BMID000000142845: Lipoic acid metabolism
Organism: Marinobacter adhaerens (strain HP15)
4 reactions and 2 genes.
The model assigns no subsystems; reactions are grouped by the KEGG pathway of their KEGG reaction, so a group may be only a fragment of its pathway. Arrows are two-way because the pipeline did not curate directions.

1. protein N6-(octanoyl)lysine:sulfur sulfurtransferase (MNXR60506_i), EC 2.8.1.8
   2 5'-deoxyadenosine + 2 L-methionine zwitterion + a [lipoyl-carrier protein] N6-lipoyl-L-lysine <=> 2 S-adenosyl-L-methionine + Protein N6-(octanoyl)lysine + 2 a sulfur acceptor  (intracellular)
   Genes: HP15_640
   KEGG R07767

2. octanoyl-[acp]:protein N6-octanoyltransferase (MNXR48828_i), EC 2.3.1.181
   apoprotein + octanoyl-[acyl-carrier protein] <=> Protein N6-(octanoyl)lysine + holo-[acyl-carrier protein]  (intracellular)
   Genes: HP15_610
   KEGG R07766

3. lipoyl-[acp]:protein N6-lipoyltransferase (MNXR60508_i), EC 2.3.1.181
   holo-[acyl-carrier protein] + a [lipoyl-carrier protein] N6-lipoyl-L-lysine <=> Lipoyl-[acp] + apoprotein  (intracellular)
   Genes: HP15_610
   KEGG R07769

4. octanoyl-[acp]:sulfur sulfurtransferase (MNXR60507_i), EC 2.8.1.8
   2 5'-deoxyadenosine + 2 L-methionine zwitterion + Lipoyl-[acp] <=> 2 S-adenosyl-L-methionine + 2 a sulfur acceptor + octanoyl-[acyl-carrier protein]  (intracellular)
   Genes: HP15_640
   KEGG R07768

Genes: HP15_640, HP15_610